ModelinRefCondition_hcys_L_c (bgoli/cbmpy-dev): Starch and sucrose metabolism
Organism: an organism or community that the file does not name
3 reactions.
The model file names no subsystems; reactions are grouped by the subsystem or pathway that their identifiers have in BiGG, VMH, KEGG or MetaCyc, so a group may be only a fragment of its pathway.

1. glucosylglycerol-phosphate synthase (GGPS), EC 2.4.1.213
   Glycerol 3-phosphate + ADPglucose -> ADP + H+ + 2-(beta-D-Glucosyl)-sn-glycerol 3-phosphate  (cytosol)

2. glucosylglycerol 3-phosphatase (GGPP), EC 3.1.3.69
   H2O + 2-(beta-D-Glucosyl)-sn-glycerol 3-phosphate -> Phosphate + 2-(beta-D-Glucosyl)-sn-glycerol  (cytosol)

3. alpha-glucosidase (MALT), EC 3.2.1.20
   H2O + Maltose -> 2 D-Glucose  (cytosol)